One subsystem of Acaryochloris_sp__CCMEE_5410_SEED_model (sandialabs/RetSynth), a genome-scale metabolic model of Acaryochloris sp. CCMEE 5410: 10 reactions and 18 genes.
The model file names no subsystems; reactions are grouped by the subsystem or pathway that their identifiers have in BiGG, VMH, KEGG or MetaCyc, so a group may be only a fragment of its pathway.

- (R)-S-Lactoylglutathione ⇌ GSH + 2-Oxopropanal in the cytosol_0. S Lactoylglutathione methylglyoxal lyase isomerizing (EC 4.4.1.5), encoded by kb|g.735.peg.2455 or kb|g.735.peg.5474.
- Formate + Acetyl-CoA ⇌ Pyruvate + CoA in the cytosol_0. Acetyl-CoA:formate C-acetyltransferase (EC 2.3.1.54), encoded by kb|g.735.peg.3596 or kb|g.735.peg.3650.
- 2 Cytochrome c3+ + D-Lactate ⇌ 2 H+ + Pyruvate + 2 Cytochrome c2+ in the cytosol_0. Lactate ferricytochrome c 2 oxidoreductase (EC 1.1.2.5), encoded by kb|g.735.peg.6468.
- ATP + Pyruvate + H2O → H+ + AMP + Phosphate + Phosphoenolpyruvate in the cytosol_0. ATP:pyruvate,water phosphotransferase (EC 2.7.9.2), encoded by kb|g.735.peg.5202 or kb|g.735.peg.1897 or kb|g.735.peg.3437 or kb|g.735.peg.3685.
- 2 H+ + Oxaloacetate + Phosphate ⇌ H2O + CO2 + Phosphoenolpyruvate in the cytosol_0. Orthophosphate:oxaloacetate carboxyl-lyase (phosphorylating) (EC 4.1.1.31), encoded by kb|g.735.peg.1891.
- L-Lactate + 2 Cytochrome c3+ ⇌ 2 H+ + Pyruvate + 2 Cytochrome c2+ in the cytosol_0. (S)-Lactate:ferricytochrome-c 2-oxidoreductase (EC 1.1.2.3), encoded by kb|g.735.peg.367.
- NAD + D-Lactate ⇌ H+ + Pyruvate + NADH in the cytosol_0. Lactate NAD oxidoreductase (EC 1.1.1.28), encoded by kb|g.735.peg.6468.
- H2O + (R)-S-Lactoylglutathione → H+ + GSH + D-Lactate in the cytosol_0. S-(2-Hydroxyacyl)glutathione hydrolase (EC 3.1.2.6), encoded by kb|g.735.peg.2208 or kb|g.735.peg.3797 or kb|g.735.peg.3289 or kb|g.735.peg.5585 or kb|g.735.peg.2392.
- L-Malate + NADP → Pyruvate + CO2 + NADPH in the cytosol_0. (S)-Malate:NADP+ oxidoreductase(oxaloacetate-decarboxylating) (EC 4.1.1.3), encoded by kb|g.735.peg.1739.
- Acetylphosphate + H2O → 2 H+ + Phosphate + Acetate in the cytosol_0. Acetyl phosphate phosphohydrolase (EC 3.6.1.7), encoded by kb|g.735.peg.543.

Genes: kb|g.735.peg.2455, kb|g.735.peg.5474, kb|g.735.peg.3596, kb|g.735.peg.3650, kb|g.735.peg.2208, kb|g.735.peg.3797, kb|g.735.peg.3289, kb|g.735.peg.5585, kb|g.735.peg.2392, kb|g.735.peg.1739, kb|g.735.peg.1891, kb|g.735.peg.543, kb|g.735.peg.6468, kb|g.735.peg.5202, kb|g.735.peg.1897, kb|g.735.peg.3437, kb|g.735.peg.3685, kb|g.735.peg.367

Subsystem: Pyruvate metabolism